L-asparagine degradation I in an organism or community that the file does not name
Subsystem of TRUNC_100 (petemeng/metagenomics-best-practices), a genome-scale metabolic model of an organism or community that the file does not name. It holds 4 reactions and 2 genes.

1. L-Glutamine amidohydrolase (rxn00189_c0), EC 3.5.1.38, 3.5.1.2
   H2O + L-Glutamine => NH3 + L-Glutamate  (cytosol)
   Genes: TRUNC_100__k141_21507_65

2. L-Asparagine amidohydrolase (rxn00342_c0), EC 3.5.1.38, 3.5.1.2
   H2O + L-Asparagine => NH3 + L-Aspartate  (cytosol)
   Genes: TRUNC_100__k141_21507_65

3. L-Aspartate ammonia-lyase (rxn00347_c0), EC 3.5.1.38, 3.5.1.2
   L-Aspartate => NH3 + Fumarate  (cytosol)
   Genes: TRUNC_100__k141_21507_65 or TRUNC_100__k141_22112_12

4. D-Glutamine amidohydrolase (rxn01153_c0), EC 3.5.1.38, 3.5.1.2
   H2O + D-Glutamine => NH3 + D-Glutamate  (cytosol)
   Genes: TRUNC_100__k141_21507_65

Genes: TRUNC_100__k141_21507_65, TRUNC_100__k141_22112_12